Gut microbiome atlas model msp_0106: Synthesis and degradation of ketone bodies
Organism: Clostridiales bacterium UBA7273 / Firmicutes bacterium CAG:240 (metagenomic species pangenome msp_0106)
3 reactions.
The model file names no subsystems; reactions are grouped by the subsystem or pathway that their identifiers have in BiGG, VMH, KEGG or MetaCyc, so a group may be only a fragment of its pathway.

reaction | equation | compartment | EC | gene rule | PMID
(S)-3-Hydroxy-3-methylglutaryl-CoA acetoacetate-lyase | HMG-CoA <-> Acetyl-CoA + Acetoacetate | cytosol | 4.1.3.4 | - | -
Succinyl-CoA:3-oxo-acid CoA-transferase | Succinyl-CoA + Acetoacetate <-> Succinate + Acetoacetyl-CoA | cytosol | 2.8.3.5 | - | -
(R)-3-Hydroxybutanoate:NAD+ oxidoreductase | NAD + (R)-3-Hydroxybutanoate <-> NADH + H+ + Acetoacetate | cytosol | 1.1.1.30 | - | -